One subsystem of Mada85 (Talon-Jost/SynCom), a genome-scale metabolic model of an organism or community that the file does not name: 23 reactions and 13 genes.

- H2O + NADP + 2,5-Dioxopentanoate <-> 2 H+ + 2-Oxoglutarate + NADPH in the cytosol. 2,5-dioxopentanoate:NADP+ 5-oxidoreductase (EC 1.2.1.26), encoded by gnl_DSMZ_unitig_0_quiver_consensus_1029169_1030584 or gnl_DSMZ_unitig_0_quiver_consensus_1041506_1042924 or gnl_DSMZ_unitig_0_quiver_consensus_1611197_1609722 or gnl_DSMZ_unitig_0_quiver_consensus_2522823_2521333 or gnl_DSMZ_unitig_0_quiver_consensus_2972428_2973930 or gnl_DSMZ_unitig_0_quiver_consensus_3159363_3157924 or gnl_DSMZ_unitig_0_quiver_consensus_3275098_3273671.
- H2O + NAD + Acetaldehyde -> 2 H+ + NADH + Acetate in the cytosol. Acetaldehyde:NAD+ oxidoreductase (EC 1.2.1.5), encoded by gnl_DSMZ_unitig_0_quiver_consensus_1029169_1030602 or gnl_DSMZ_unitig_0_quiver_consensus_1041506_1042924 or gnl_DSMZ_unitig_0_quiver_consensus_1611197_1609722 or gnl_DSMZ_unitig_0_quiver_consensus_2522847_2521372 or gnl_DSMZ_unitig_0_quiver_consensus_2972428_2973930 or gnl_DSMZ_unitig_0_quiver_consensus_3159363_3157924.
- 2 H+ + NADH + beta-Alanine <-> H2O + NAD + 3-Aminopropanal in the cytosol. 3-aminopropanal:NAD+ oxidoreductase (EC 1.2.1.19, 1.5.1.35), encoded by gnl_DSMZ_unitig_0_quiver_consensus_1029175_1030575 or gnl_DSMZ_unitig_0_quiver_consensus_1041506_1042924 or gnl_DSMZ_unitig_0_quiver_consensus_1611197_1609722 or gnl_DSMZ_unitig_0_quiver_consensus_2522847_2521372 or gnl_DSMZ_unitig_0_quiver_consensus_2972428_2973930 or gnl_DSMZ_unitig_0_quiver_consensus_3159363_3157924.
- H2O + NAD + D-Glyceraldehyde -> 2 H+ + NADH + Glycerate in the cytosol. D-Glyceraldehyde:NAD+ oxidoreductase (EC 1.2.1.3, 1.1.1.70), encoded by gnl_DSMZ_unitig_0_quiver_consensus_1029169_1030584 or gnl_DSMZ_unitig_0_quiver_consensus_1041506_1042924 or gnl_DSMZ_unitig_0_quiver_consensus_1611197_1609722 or gnl_DSMZ_unitig_0_quiver_consensus_2972428_2973930 or gnl_DSMZ_unitig_0_quiver_consensus_3159363_3157924.
- H2O + NADP + 4-Aminobutanal -> 2 H+ + NADPH + GABA in the cytosol. 4-Aminobutyraldehyde:NAD+ oxidoreductase (EC 1.2.1.3, 1.1.1.70), encoded by gnl_DSMZ_unitig_0_quiver_consensus_1029169_1030584 or gnl_DSMZ_unitig_0_quiver_consensus_1041506_1042924 or gnl_DSMZ_unitig_0_quiver_consensus_1611197_1609722 or gnl_DSMZ_unitig_0_quiver_consensus_2972428_2973930 or gnl_DSMZ_unitig_0_quiver_consensus_3159363_3157924.
- H2O + NAD + 4-Aminobutanal -> 2 H+ + NADH + GABA in the cytosol. 4-aminobutanal:NAD+ 1-oxidoreductase (EC 1.2.1.19, 1.5.1.35), encoded by gnl_DSMZ_unitig_0_quiver_consensus_1029175_1030575 or gnl_DSMZ_unitig_0_quiver_consensus_1041506_1042924 or gnl_DSMZ_unitig_0_quiver_consensus_1611197_1609722 or gnl_DSMZ_unitig_0_quiver_consensus_2972428_2973930 or gnl_DSMZ_unitig_0_quiver_consensus_3159363_3157924.
- H2O + NAD + Indoleacetaldehyde <-> 2 H+ + NADH + Indoleacetate in the cytosol. Indole-3-acetaldehyde:NAD+ oxidoreductase (EC 1.2.1.3, 1.1.1.70), encoded by gnl_DSMZ_unitig_0_quiver_consensus_1029169_1030584 or gnl_DSMZ_unitig_0_quiver_consensus_1041506_1042924 or gnl_DSMZ_unitig_0_quiver_consensus_1611197_1609722 or gnl_DSMZ_unitig_0_quiver_consensus_2972428_2973930 or gnl_DSMZ_unitig_0_quiver_consensus_3159363_3157924.
- H2O + NAD + 2-Propyn-1-al <-> 2 H+ + NADH + Propynoate in the cytosol. 2-Propyn-1-al:NAD+ oxidoreductase (EC 1.2.1.3, 1.1.1.70), encoded by gnl_DSMZ_unitig_0_quiver_consensus_1029169_1030584 or gnl_DSMZ_unitig_0_quiver_consensus_1041506_1042924 or gnl_DSMZ_unitig_0_quiver_consensus_1611197_1609722 or gnl_DSMZ_unitig_0_quiver_consensus_2972428_2973930 or gnl_DSMZ_unitig_0_quiver_consensus_3159363_3157924.
- 2 H2O + NAD + Glucurone -> 3 H+ + NADH + D-Glucarate in the cytosol. D-Glucuronolactone:NAD+ oxidoreductase (EC 1.2.1.3, 1.1.1.70), encoded by gnl_DSMZ_unitig_0_quiver_consensus_1029169_1030584 or gnl_DSMZ_unitig_0_quiver_consensus_1041506_1042924 or gnl_DSMZ_unitig_0_quiver_consensus_1611197_1609722 or gnl_DSMZ_unitig_0_quiver_consensus_2972428_2973930 or gnl_DSMZ_unitig_0_quiver_consensus_3159363_3157924.
- H2O + NAD + 4-Trimethylammoniobutanal <-> 2 H+ + NADH + gamma-butyrobetaine in the cytosol. 4-Trimethylammoniobutanal:NAD+ 1-oxidoreductase (EC 1.2.1.47), encoded by gnl_DSMZ_unitig_0_quiver_consensus_1029169_1030584 or gnl_DSMZ_unitig_0_quiver_consensus_1041464_1042942 or gnl_DSMZ_unitig_0_quiver_consensus_1611203_1609761 or gnl_DSMZ_unitig_0_quiver_consensus_2522823_2521333 or gnl_DSMZ_unitig_0_quiver_consensus_2972428_2973930 or gnl_DSMZ_unitig_0_quiver_consensus_3159330_3157921 or gnl_DSMZ_unitig_0_quiver_consensus_3275098_3273671.
- H2O + NAD + Protocatechuatealdehyde <-> 2 H+ + NADH + Homoprotocatechuate in the cytosol. 3,4-Dihydroxyphenylacetaldehyde:NAD+ oxidoreductase (EC 1.2.1.29), encoded by gnl_DSMZ_unitig_0_quiver_consensus_1029169_1030602 or gnl_DSMZ_unitig_0_quiver_consensus_1041506_1042924 or gnl_DSMZ_unitig_0_quiver_consensus_1611197_1609722 or gnl_DSMZ_unitig_0_quiver_consensus_2522847_2521372 or gnl_DSMZ_unitig_0_quiver_consensus_2972428_2973930 or gnl_DSMZ_unitig_0_quiver_consensus_3159363_3157924.
- H2O + NAD + 3-Oxo-2-methylpropanoate <-> 2 H+ + NADH + Methylmalonate in the cytosol. (S)-Methylmalonate semialdehyde:NAD+ oxidoreductase (EC 1.2.1.3, 1.1.1.70), encoded by gnl_DSMZ_unitig_0_quiver_consensus_1029169_1030584 or gnl_DSMZ_unitig_0_quiver_consensus_1041506_1042924 or gnl_DSMZ_unitig_0_quiver_consensus_1611197_1609722 or gnl_DSMZ_unitig_0_quiver_consensus_2972428_2973930 or gnl_DSMZ_unitig_0_quiver_consensus_3159363_3157924.
- H2O + NAD + Imidazole acetaldehyde <-> 2 H+ + NADH + 4-Imidazoleacetate in the cytosol. Imidazole acetaldehyde:NAD+ oxidoreductase (EC 1.2.1.3, 1.1.1.70), encoded by gnl_DSMZ_unitig_0_quiver_consensus_1029169_1030584 or gnl_DSMZ_unitig_0_quiver_consensus_1041506_1042924 or gnl_DSMZ_unitig_0_quiver_consensus_1611197_1609722 or gnl_DSMZ_unitig_0_quiver_consensus_2972428_2973930 or gnl_DSMZ_unitig_0_quiver_consensus_3159363_3157924.
- H2O + NAD + 3alpha,7alpha-Dihydroxy-5beta-cholestan-26-al <-> 2 H+ + NADH + 3alpha,7alpha-Dihydroxy-5beta-cholestanate in the cytosol. 3alpha,7alpha-Dihydroxy-5beta-cholestan-26-al:NAD+ oxidoreductase (EC 1.2.1.3, 1.1.1.70), encoded by gnl_DSMZ_unitig_0_quiver_consensus_1029169_1030584 or gnl_DSMZ_unitig_0_quiver_consensus_1041506_1042924 or gnl_DSMZ_unitig_0_quiver_consensus_1611197_1609722 or gnl_DSMZ_unitig_0_quiver_consensus_2972428_2973930 or gnl_DSMZ_unitig_0_quiver_consensus_3159363_3157924.
- H2O + NAD + 3,4-Dihydroxymandelaldehyde <-> 2 H+ + NADH + Dihydroxymandelic acid in the cytosol. 3,4-Dihydroxymandelaldehyde:NAD+ oxidoreductase (EC 1.2.1.5), encoded by gnl_DSMZ_unitig_0_quiver_consensus_1029169_1030602 or gnl_DSMZ_unitig_0_quiver_consensus_1041506_1042924 or gnl_DSMZ_unitig_0_quiver_consensus_1611197_1609722 or gnl_DSMZ_unitig_0_quiver_consensus_2522847_2521372 or gnl_DSMZ_unitig_0_quiver_consensus_2972428_2973930 or gnl_DSMZ_unitig_0_quiver_consensus_3159363_3157924.
- H2O + NAD + 3-Methoxy-4-hydroxyphenylglycolaldehyde <-> 2 H+ + NADH + Vanillylmandelic acid in the cytosol. 3-Methoxy-4-hydroxyphenylglycolaldehyde:NAD+ oxidoreductase (EC 1.2.1.5), encoded by gnl_DSMZ_unitig_0_quiver_consensus_1029169_1030602 or gnl_DSMZ_unitig_0_quiver_consensus_1041506_1042924 or gnl_DSMZ_unitig_0_quiver_consensus_1611197_1609722 or gnl_DSMZ_unitig_0_quiver_consensus_2522847_2521372 or gnl_DSMZ_unitig_0_quiver_consensus_2972428_2973930 or gnl_DSMZ_unitig_0_quiver_consensus_3159363_3157924.
- H2O + NAD + 5-Hydroxyindoleacetaldehyde <-> 2 H+ + NADH + 5-Hydroxyindoleacetate in the cytosol. 5-Hydroxyindoleacetaldehyde:NAD+ oxidoreductase (EC 1.2.1.3, 1.1.1.70), encoded by gnl_DSMZ_unitig_0_quiver_consensus_1029169_1030584 or gnl_DSMZ_unitig_0_quiver_consensus_1041506_1042924 or gnl_DSMZ_unitig_0_quiver_consensus_1611197_1609722 or gnl_DSMZ_unitig_0_quiver_consensus_2972428_2973930 or gnl_DSMZ_unitig_0_quiver_consensus_3159363_3157924.
- H2O + NAD + N4-Acetylaminobutanal <-> 2 H+ + NADH + 4-Acetamidobutanoate in the cytosol. N4-Acetylaminobutanal:NAD+ oxidoreductase (EC 1.2.1.3, 1.1.1.70), encoded by gnl_DSMZ_unitig_0_quiver_consensus_1029169_1030584 or gnl_DSMZ_unitig_0_quiver_consensus_1041506_1042924 or gnl_DSMZ_unitig_0_quiver_consensus_1611197_1609722 or gnl_DSMZ_unitig_0_quiver_consensus_2972428_2973930 or gnl_DSMZ_unitig_0_quiver_consensus_3159363_3157924.
- H2O + NAD + 2-Chloroethanal <-> 2 H+ + NADH + Chloroacetic acid in the cytosol. Chloroacetaldehyde:NAD+ oxidoreductase (EC 1.2.1.3, 1.1.1.70), encoded by gnl_DSMZ_unitig_0_quiver_consensus_1029169_1030584 or gnl_DSMZ_unitig_0_quiver_consensus_1041506_1042924 or gnl_DSMZ_unitig_0_quiver_consensus_1611197_1609722 or gnl_DSMZ_unitig_0_quiver_consensus_2972428_2973930 or gnl_DSMZ_unitig_0_quiver_consensus_3159363_3157924.
- H2O + NAD + Perillaldehyde <-> 2 H+ + NADH + Perillic acid in the cytosol. Aldehyde:NAD+ oxidoreductase (EC 1.2.1.3, 1.1.1.70), encoded by gnl_DSMZ_unitig_0_quiver_consensus_1029169_1030584 or gnl_DSMZ_unitig_0_quiver_consensus_1041506_1042924 or gnl_DSMZ_unitig_0_quiver_consensus_1611197_1609722 or gnl_DSMZ_unitig_0_quiver_consensus_2972428_2973930 or gnl_DSMZ_unitig_0_quiver_consensus_3159363_3157924.
- H2O + NAD + octanal <-> 2 H+ + NADH + octanoate in the cytosol. 1-octanal dehydrogenase (NAD+) (EC 1.2.1.3, 1.1.1.70), encoded by gnl_DSMZ_unitig_0_quiver_consensus_1029169_1030584 or gnl_DSMZ_unitig_0_quiver_consensus_1041506_1042924 or gnl_DSMZ_unitig_0_quiver_consensus_1611197_1609722 or gnl_DSMZ_unitig_0_quiver_consensus_2972428_2973930 or gnl_DSMZ_unitig_0_quiver_consensus_3159363_3157924.
- H2O + NAD + 1-Octanal <-> 2 H+ + NADH + octanoate in the cytosol. fatty aldehyde dehydrogenase (EC 1.2.1.3, 1.1.1.70), encoded by gnl_DSMZ_unitig_0_quiver_consensus_1029169_1030584 or gnl_DSMZ_unitig_0_quiver_consensus_1041506_1042924 or gnl_DSMZ_unitig_0_quiver_consensus_1611197_1609722 or gnl_DSMZ_unitig_0_quiver_consensus_2972428_2973930 or gnl_DSMZ_unitig_0_quiver_consensus_3159363_3157924.
- H2O + NAD + 3-Butyn-1-al <-> 2 H+ + NADH + 3-Butynoate in the cytosol. 3-Butyn-1-al:NAD+ oxidoreductase (EC 1.2.1.3, 1.1.1.70), encoded by gnl_DSMZ_unitig_0_quiver_consensus_1029169_1030584 or gnl_DSMZ_unitig_0_quiver_consensus_1041506_1042924 or gnl_DSMZ_unitig_0_quiver_consensus_1611197_1609722 or gnl_DSMZ_unitig_0_quiver_consensus_2972428_2973930 or gnl_DSMZ_unitig_0_quiver_consensus_3159363_3157924.

Genes: gnl_DSMZ_unitig_0_quiver_consensus_1029169_1030584, gnl_DSMZ_unitig_0_quiver_consensus_1041506_1042924, gnl_DSMZ_unitig_0_quiver_consensus_1611197_1609722, gnl_DSMZ_unitig_0_quiver_consensus_2522823_2521333, gnl_DSMZ_unitig_0_quiver_consensus_2972428_2973930, gnl_DSMZ_unitig_0_quiver_consensus_3159363_3157924, gnl_DSMZ_unitig_0_quiver_consensus_3275098_3273671, gnl_DSMZ_unitig_0_quiver_consensus_1029169_1030602, gnl_DSMZ_unitig_0_quiver_consensus_2522847_2521372, gnl_DSMZ_unitig_0_quiver_consensus_1029175_1030575, gnl_DSMZ_unitig_0_quiver_consensus_1041464_1042942, gnl_DSMZ_unitig_0_quiver_consensus_1611203_1609761, gnl_DSMZ_unitig_0_quiver_consensus_3159330_3157921

Subsystem: fatty acid alpha-oxidation I (plants)